Phospholipid Biosynthesis CL(10:0/16:1(11Z)/18:0/20:1(11Z)) (PW756940)

Organism: Escherichia coli
Category: Metabolic

Description:
Phospholipids are membrane components in E. coli. The major phospholipids of E. coli are phosphatidylethanolamine, phosphatidylglycerol and cardiolipin. All phospholipids contain sn-glycerol-3-phosphate esterified with fatty acids at the sn-1 and sn-2 positions. The reaction starts from a glycerone phosphate (dihydroxyacetone phosphate) produced in glycolysis. The glycerone phosphate is transformed to a sn-glycerol 3-phosphate (glycerol 3 phosphate) by NADPH driven glycerol-3-phosphate dehydrogenase. Sn-glycerol 3-phosphate is transformed to a 1-acyl-sn-glycerol 3-phosphate(1-oleyl-2-lyso-phosphatidate , 1-palmitoylglycerol 3-phosphate , 1-stearoyl-sn-glycerol 3-phosphate). This can be achieve by a sn-glycerol-3-phosphate 1-0-acyltransferase that interacts either with a long-chain acyl-CoA or with an acyl-[acp]. The 1-acyl-sn-glycerol 3-phosphate is transformed into a 1,2-diacyl-sn-glycerol 3-phosphate through a 1-acylglycerol-3-phosphate O-acyltransferase. This compound is then converted into a CPD-diacylglycerol through a CTP (phosphatidate cytididyltransferase. CPD-diacylglycerol can be transformed either to a L-1-phosphatidylserine or a L-1-phosphatidylglycerol-phosphate through a phosphatidylserine synthase or a phosphatidylglycerophosphate synthase respectively. The L-1-phosphatidylserine transforms into L-1-phosphatidylethanolamine through a phosphatidylserine decarboxylase, o the other hand L-1-phosphatidylglycerol-phosphate gets transformed into a L-1-phosphatidyl-glycerol through a phosphatidylglycerophosphatase. These 2 products combines produce a cardiolipin and a ethanolamine. The L-1 phosphatidyl-glycerol can also interact with cardiolipin synthase resulting in a glycerol and a cardiolipin.

References:
PMID 26443744